Triacylglycerol Metabolism TG(10:0/14:0/20:1(13Z)) (SMP0006799, PW007657)

Organism: Saccharomyces cerevisiae
Category: Metabolite Pathway / Metabolic

Description
A triglyceride (TG, triacylglycerol, TAG, or triacylglyceride) is an ester derived from glycerol and three fatty acids. The biosynthesis of triacylglycerol is localized to the endoplasmic reticulum membrane and starts with glycerol 3-phosphate reacting with acyl-CoA through a glycerol-3-phosphate O-acyltransferase resulting in the release of lysophosphatidic acid (LPA). This, in turn, reacts with an acyl-CoA through a lipase complex resulting in the release of CoA and phosphatidic acid. Phosphatidic acid reacts with water through a phosphatidic acid phosphohydrolase 1 resulting in the release of a phosphate and a diacylglycerol. This reaction can be reversed through a CTP-dependent diacylglycerol kinase. The diacylglycerol reacts in the endoplasmic reticulum with an acyl-CoA through a diacylglycerol O-acyltransferase resulting in the release of coenzyme A and a triacylglycerol. Triacylglycerol metabolism begins with a reaction with water through lipase resulting in the release of a fatty acid, hydrogen ion, and a diacylglycerol. Diacylglycerol then reacts with a lipase 3 resulting in the release of a fatty acid and a monoacylglycerol. Monoacylglycerol reacts with monoglyceride lipase resulting in the release of a fatty acid in glycerol.

Proteins
Lipase 3 (TGL3, P40308); Lipase 2 (TGL2, P54857); Lipase 5 (TGL5, Q12043); Lipase 4 (TGL4, P36165); Diacylglycerol O-acyltransferase 1 (DGA1, Q08650); Sterol esterase TGL1 (TGL1, P34163); Monoglyceride lipase (YJU3, P28321); Glycerol-3-phosphate O-acyltransferase 2 (GPT2, P36148); Glycerol-3-phosphate O-acyltransferase 1 (SCT1, P32784); acyl-CoA:lyso-phospholipid acyltransferase (ALE1, Q08548); Probable 1-acyl-sn-glycerol-3-phosphate acyltransferase (SLC1, P33333); Lysophosphatidic acid:oleoyl-CoA acyltransferase 1 (LOA1, Q06508); glycerol-3-phosphate O-acyltransferase / dihydroxyacetone phosphate acyltransferase (GPT2, P36148); CTP-dependent diacylglycerol kinase 1 (DGK1, Q12382); Phosphatidic acid phosphohydrolase 1 (PAH1, P32567)

Metabolites
CDP; Coenzyme A; Cytidine triphosphate; DG(10:0/20:1(13Z)/0:0); Fatty Acid; Glycerol; Glycerol 3-phosphate; Hydrogen Ion; LPA(10:0/0:0); MG(14:0/0:0/0:0); PA(10:0/20:1(13Z)); Palmitic acid; Phosphate; TG(10:0/14:0/20:1(13Z)); Water; long-chain fatty acyl-CoA

Reactions
1. long-chain fatty acyl-CoA + Glycerol 3-phosphate => Coenzyme A + LPA(10:0/0:0); enzyme: Glycerol-3-phosphate O-acyltransferase (GPT2, SCT1); EC 2.3.1.15,2.3.1.42
2. LPA(10:0/0:0) + long-chain fatty acyl-CoA => Coenzyme A + PA(10:0/20:1(13Z)); enzyme: oleoyl-CoA: lysophosphatidate acyltransferase (LOA1, ALE1, TGL4, SLC1, TGL5); EC 2.3.1.23,2.3.1.51
3. Water + PA(10:0/20:1(13Z)) => DG(10:0/20:1(13Z)/0:0) + Phosphate; enzyme: Phosphatidic acid phosphohydrolase 1 (PAH1); EC 3.1.3.4
4. DG(10:0/20:1(13Z)/0:0) + Cytidine triphosphate => CDP + PA(10:0/20:1(13Z)) + Hydrogen Ion; enzyme: CTP-dependent diacylglycerol kinase 1 (DGK1); EC 2.7.1.174
5. Water + DG(10:0/20:1(13Z)/0:0) => Palmitic acid + Hydrogen Ion + MG(14:0/0:0/0:0); enzyme: Lipase 3 (TGL3); EC 3.1.1.3
6. DG(10:0/20:1(13Z)/0:0) + MG(14:0/0:0/0:0) => TG(10:0/14:0/20:1(13Z))
7. Water + TG(10:0/14:0/20:1(13Z)) => DG(10:0/20:1(13Z)/0:0) + Hydrogen Ion + Fatty Acid; enzyme: triacylglycerol lipase complex (TGL3, TGL4, TGL5, TGL1, TGL2); EC 3.1.1.13
8. DG(10:0/20:1(13Z)/0:0) + long-chain fatty acyl-CoA => Coenzyme A + TG(10:0/14:0/20:1(13Z)); enzyme: Diacylglycerol O-acyltransferase 1 (DGA1); EC 2.3.1.20,2.3.1.22
9. Water + MG(14:0/0:0/0:0) => Glycerol + Palmitic acid + Hydrogen Ion; enzyme: Monoglyceride lipase (YJU3); EC 3.1.1.23
10. long-chain fatty acyl-CoA + Glycerol 3-phosphate => Coenzyme A + LPA(10:0/0:0); enzyme: glycerol-3-phosphate O-acyltransferase / dihydroxyacetone phosphate acyltransferase (GPT2); EC 2.3.1.15,2.3.1.42

References
PMID 10515935, PMID 16916618, PMID 16267052, PMID 22345606, PMID 11544256, PMID 8196765, PMID 24374639, PMID 7608137, PMID 1332308, PMID 9169874, PMID 8972579, PMID 8203164, PMID 8408076, PMID 9169867